Fructose and mannose metabolism in Salmonella enterica subsp enterica serovar Agona str 38 O 03
Subsystem of AGORA2 Salmonella enterica subsp enterica serovar Agona str 38 O 03, a genome-scale metabolic model of Salmonella enterica subsp enterica serovar Agona str 38 O 03, version 2.01. It holds 29 reactions and 59 genes.

1. alpha-D-mannosyl-3-phosphoglycerate phosphohydrolase (AMPGPH)
   2-(alpha-D-Mannosyl)-3-phosphoglycerate + H2O ⇌ H+ + 2(alpha-D-Mannosyl)-D-glycerate + phosphate  (cytosol)
   Genes: WP_000127031.1

2. D-Fructose 2-phosphate phosphatase (DF2PP)
   beta-D-Fructose 2-phosphate + H2O ⇌ D-Fructose + H+ + phosphate  (cytosol)
   Genes: WP_000830109.1

3. Hexokinase (D-Fructose:ATP) (HEX7), EC 2.7.1.1, 2.7.1.4
   ATP + D-Fructose → ADP + D-Fructose 6-phosphate + H+  (cytosol)
   Genes: WP_001219283.1 or SA38_RS22705

4. ADP:D-fructose-6-phosphate 1-phosphotransferase (ADP1P)
   ADP + D-Fructose 6-phosphate ⇌ AMP + D-Fructose 1,6-bisphosphate + H+  (cytosol)
   Genes: WP_000350272.1 or WP_000844730.1 or SA38_RS24245 or WP_001520529.1 or SA38_RS26705

5. mannitol-1-phosphate 5-dehydrogenase (M1PD), EC 1.1.1.17
   D-Mannitol 1-phosphate + NAD+ ⇌ D-Fructose 6-phosphate + H+ + NADH  (cytosol)
   Genes: (WP_031602417.1 or SA38_RS27185) or (WP_031602417.1 or SA38_RS27185)

6. Mannose-6-Phosphate Isomerase (MAN6PI), EC 5.3.1.8
   D-Mannose 6-phosphate ⇌ D-Fructose 6-phosphate  (cytosol)
   Genes: SA38_RS21965 or SA38_RS22725 or SA38_RS18020 or SA38_RS21865 or WP_001170625.1

7. sorbitol-6-phosphate dehydrogenase (SBTPD), EC 1.1.1.140
   NAD+ + D-Sorbitol 6-phosphate ⇌ D-Fructose 6-phosphate + H+ + NADH  (cytosol)
   Genes: SA38_RS07575 or SA38_RS07575

8. Ketohexokinase (KHK), EC 2.7.1.3
   ATP + D-Fructose → ADP + D-Fructose 1-phosphate + H+  (cytosol)
   Genes: SA38_RS20740

9. D-Fructose 1-Phosphate D-Glyceraldehyde-3-Phosphate-Lyase (FBA2), EC 4.1.2.13
   D-Fructose 1-phosphate ⇌ Dihydroxyacetone phosphate + D-Glyceraldehyde  (cytosol)
   Genes: SA38_RS09800

10. L-fuculose 1-phosphate aldolase (FCLPA), EC 4.1.2.17
   L-Fuculose 1-phosphate ⇌ Dihydroxyacetone phosphate + (S)-lactaldehyde  (cytosol)
   Genes: SA38_RS09355 or SA38_RS12695

11. Rhamnulose-1-phosphate aldolase (RMPA), EC 4.1.2.19
   L-Rhamnulose 1-phosphate ⇌ Dihydroxyacetone phosphate + (S)-lactaldehyde  (cytosol)
   Genes: WP_001179685.1 or SA38_RS22595

12. Triokinase (TRIOK), EC 2.7.1.28
   ATP + D-Glyceraldehyde → ADP + Glyceraldehyde 3-phosphate + H+  (cytosol)
   Genes: SA38_RS09285 or SA38_RS19765 or SA38_RS21695 or WP_000706331.1 or WP_000706369.1 or WP_000706487.1

13. xylose isomerase (XYLI2), EC 5.3.1.5
   D-glucose ⇌ D-Fructose  (cytosol)
   Genes: (SA38_RS27320 or WP_001149561.1) or (SA38_RS14070 or WP_000790027.1)

14. ATP:erythritol 4-phosphotransferase (ETLPT)
   ATP + Erythritol ⇌ ADP + D-Erythritol 4-phosphate  (cytosol)
   Genes: WP_000136808.1 or SA38_RS22800

15. Fructose-2, 6-Bisphosphate 2-Phosphatase (FBP26), EC 3.1.3.46
   beta-D-fructofuranose 2,6-bisphosphate(4-) + H2O → D-Fructose 6-phosphate + phosphate  (cytosol)
   Genes: SA38_RS23675 or SA38_RS19620 or SA38_RS22895

16. L-fucose isomerase (FCI), EC 5.3.1.25
   L-fucose ⇌ L-fuculose  (cytosol)
   Genes: WP_000724126.1 or SA38_RS09365

17. L-fuculokinase (FCLK), EC 2.7.1.51
   ATP + L-fuculose → ADP + L-Fuculose 1-phosphate + H+  (cytosol)
   Genes: SA38_RS09370 or WP_000806795.1

18. Fucokinase (FK), EC 2.7.1.52
   ATP + L-fucose → ADP + L-Fucose 1-phosphate + H+  (cytosol)
   Genes: SA38_RS24780 or WP_000091249.1

19. Mannose-1-Phosphate Guanylyltransferase (GDP) (MAN1PT2), EC 2.7.7.22
   GDP + H+ + D-Mannose 1-phosphate → GDP-alpha-D-mannose(2-) + phosphate  (cytosol)
   Genes: (SA38_RS21865 or SA38_RS21965) or (SA38_RS21965 or SA38_RS21865)

20. GDP-D-Mannose Dehydratase (GMAND), EC 4.2.1.47
   GDP-alpha-D-mannose(2-) → GDP-4-dehydro-6-deoxy-alpha-D-mannose(2-) + H2O  (cytosol)
   Genes: WP_000048160.1 or SA38_RS21845

21. GDP-L-Fucose Synthase (GFUCS), EC 1.1.1.271
   GDP-4-dehydro-6-deoxy-alpha-D-mannose(2-) + H+ + NADPH → GDP-L-fucose(2-) + NADP+  (cytosol)
   Genes: SA38_RS21850

22. Alpha-galactosidase (EC 3.2.1.22) (MANA4)
   H2O + mannotriose (beta-1,4) ⇌ D-Galactose + Melibiose  (cytosol)
   Genes: SA38_RS13725

23. mannitol:NAD+ 1-oxidoreductase (MNLOR)
   D-Mannitol + NAD+ ⇌ H+ + D-Mannose + NADH  (cytosol)
   Genes: WP_000965537.1

24. Hexokinase (D-Mannose:ATP) (HEX4), EC 2.7.1.1, 2.7.1.7
   ATP + D-Mannose → ADP + H+ + D-Mannose 6-phosphate  (cytosol)

25. Phosphomannomutase (PMANM), EC 5.4.2.8
   D-Mannose 1-phosphate ⇌ D-Mannose 6-phosphate  (cytosol)
   Genes: SA38_RS21970 or SA38_RS21870 or WP_001103634.1

26. L-rhamnose isomerase (RMI), EC 5.3.1.14
   L-Rhamnose ⇌ L-Rhamnulose  (cytosol)
   Genes: (SA38_RS22600 or WP_000211462.1) or (WP_000211462.1 or SA38_RS22600)

27. rhamnulokinase (RMK), EC 2.7.1.5
   ATP + L-Rhamnulose → ADP + H+ + L-Rhamnulose 1-phosphate  (cytosol)
   Genes: WP_000143953.1 or SA38_RS22605

28. D-Sorbitol Dehydrogenase (D-Fructose Producing) (SBTD_D2), EC 1.1.1.14, 1.1.1.15
   NAD+ + D-glucitol → D-Fructose + H+ + NADH  (cytosol)

29. salicylaldehyde:NAD+ oxidoreductase (SCALDOR)
   H2O + NAD+ + Salicylaldehyde ⇌ 2 H+ + NADH + Salicylic acid, o-Hydroxybenzoic acid  (cytosol)
   Genes: SA38_RS13165 or WP_001289141.1 or WP_000799940.1

Genes: WP_000350272.1, WP_000844730.1, SA38_RS24245, WP_001520529.1, SA38_RS26705, WP_000127031.1, WP_000830109.1, WP_000136808.1, SA38_RS22800, SA38_RS09800, SA38_RS23675, SA38_RS19620, SA38_RS22895, WP_000724126.1, SA38_RS09365, SA38_RS09370, WP_000806795.1, SA38_RS09355, SA38_RS12695, SA38_RS24780, WP_000091249.1, SA38_RS21850, WP_000048160.1, SA38_RS21845, WP_001219283.1, SA38_RS22705, SA38_RS20740, WP_031602417.1, SA38_RS27185, SA38_RS21865, SA38_RS21965, SA38_RS22725, SA38_RS18020, WP_001170625.1, SA38_RS13725, WP_000965537.1, SA38_RS21970, SA38_RS21870, WP_001103634.1, SA38_RS22600, WP_000211462.1, WP_000143953.1, SA38_RS22605, WP_001179685.1, SA38_RS22595, SA38_RS07575, SA38_RS13165, WP_001289141.1, WP_000799940.1, SA38_RS09285, SA38_RS19765, SA38_RS21695, WP_000706331.1, WP_000706369.1, WP_000706487.1, SA38_RS27320, WP_001149561.1, SA38_RS14070, WP_000790027.1